One subsystem of 626940.0 (lanl/friendlyNets), a genome-scale metabolic model of Phascolarctobacterium succinatutens: 13 reactions and 7 genes.
The model file names no subsystems; reactions are grouped by the subsystem or pathway that their identifiers have in BiGG, VMH, KEGG or MetaCyc, so a group may be only a fragment of its pathway.

- Pyruvate + L-Aspartate4-semialdehyde ⇌ (2S,4S)-4-Hydroxy-2,3,4,5-tetrahydrodipicolinate + H2O + H+ in the cytosol. L-aspartate-4-semialdehyde hydro-lyase [adding pyruvate and cyclizing; (2S,4S)-4-hydroxy-2,3,4,5-tetrahydrodipicolinate-forming] (EC 4.3.3.7), encoded by UQT41064.1.
- H2O + NADP + tetrahydrodipicolinate ⇌ NADPH + H+ + (2S,4S)-4-Hydroxy-2,3,4,5-tetrahydrodipicolinate in the cytosol. 2,3,4,5-tetrahydrodipicolinate:NADP+ 4-oxidoreductase, encoded by UQT41067.1.
- H2O + NAD + tetrahydrodipicolinate ⇌ NADH + H+ + (2S,4S)-4-Hydroxy-2,3,4,5-tetrahydrodipicolinate in the cytosol. 2,3,4,5-tetrahydrodipicolinate:NAD+ 4-oxidoreductase (EC 1.17.1.8), encoded by UQT41067.1.
- L-2-Amino-6-oxopimelate → H2O + H+ + tetrahydrodipicolinate in the cytosol. rxn03012 (EC 3.5.99.-), no gene assigned.
- NADP + tetrahydrodipicolinate ⇌ NADPH + H+ + Dihydrodipicolinate in the cytosol. 2,3,4,5-Tetrahydrodipicolinate:NADP+ oxidoreductase (EC 1.3.1.26), encoded by UQT41067.1.
- H2O + Acetyl-CoA + tetrahydrodipicolinate → CoA + L-2-Acetamido-6-oxopimelate in the cytosol. Acetyl-CoA:L-2,3,4,5-tetrahydrodipicolinate N2-acetyltransferase (EC 2.3.1.89), no gene assigned.
- L-2-Acetamido-6-oxopimelate + L-Glutamate → N-acetyl-LL-2,6-diaminopimelate + 2-Oxoglutarate in the cytosol. Acetyl-L,L-diaminopimelate aminotransferase (EC 2.6.1.-), no gene assigned.
- 2-Oxoglutarate + LL-2,6-Diaminopimelate → tetrahydrodipicolinate + H2O + L-Glutamate + H+ in the cytosol. LL-2,6-diaminoheptanedioate:2-oxoglutarate aminotransferase (EC 2.6.1.83), encoded by UQT42415.1.
- H2O + N-acetyl-LL-2,6-diaminopimelate → Acetate + LL-2,6-Diaminopimelate in the cytosol. N6-Acetyl-LL-2,6-diaminoheptanedioate amidohydrolase (EC 3.5.1.47), no gene assigned.
- LL-2,6-Diaminopimelate ⇌ meso-2,6-Diaminopimelate in the cytosol. LL-2,6-Diaminoheptanedioate 2-epimerase (EC 5.1.1.7), encoded by UQT42414.1.
- UDP-N-acetylmuramoyl-L-alanyl-D-glutamate + ATP + meso-2,6-Diaminopimelate → UDP-N-acetylmuramoyl-L-alanyl-D-gamma-glutamyl-meso-2-6-diaminopimelate + ADP + Phosphate + H+ in the cytosol. UDP-N-acetylmuramoyl-L-alanyl-D-glutamate:(L)-meso-2,6-diaminoheptanedioate gamma-ligase (ADP-forming) (EC 6.3.2.13), encoded by UQT41152.1.
- ATP + Ala-Ala + UDP-N-acetylmuramoyl-L-alanyl-D-gamma-glutamyl-meso-2-6-diaminopimelate → ADP + Phosphate + H+ + UDP-N-acetylmuramoyl-L-alanyl-D-glutamyl-6-carboxy-L-lysyl-D-alanyl- D-alanine in the cytosol. UDP-N-acetylmuramoyl-L-alanyl-D-glutamyl-meso-2,6-diaminoheptanedioate:D-alanyl-D-alanine ligase(ADP-forming) (EC 6.3.2.10, 6.3.2.15), encoded by UQT41151.1.
- H+ + meso-2,6-Diaminopimelate → CO2 + L-Lysine in the cytosol. meso-2,6-diaminoheptanedioate carboxy-lyase (L-lysine-forming) (EC 4.1.1.20), encoded by UQT42494.1.

Genes: UQT42414.1, UQT41152.1, UQT42494.1, UQT42415.1, UQT41151.1, UQT41067.1, UQT41064.1

Subsystem: Lysine biosynthesis